Polyprenyl Metabolism in an organism or community that the file does not name
Subsystem of SRR9275410.asm1 (Gibbons-Lab/2021_microbiome_course_data), a genome-scale metabolic model of an organism or community that the file does not name. It holds 8 reactions and 3 genes.
The model file names no subsystems; reactions are grouped by the subsystem or pathway that their identifiers have in BiGG, VMH, KEGG or MetaCyc, so a group may be only a fragment of its pathway.

1. HMEDS
   2-C-methyl-D-erythritol 2,4-cyclodiphosphate + 2 Reduced ferredoxin → 2 Oxidized ferredoxin + H2O + Hmbpp c  (cytosol)
   Genes: k141_3_54

2. HMEDR
   2 H+ + Hmbpp c + NADH → H2O + Isopentenyl diphosphate + NAD+  (cytosol)
   Genes: k141_30_88

3. DCPDPS
   Farnesyl diphosphate + 7 Isopentenyl diphosphate → (E,E,E,E,E,E,E,Z,Z) Decaprenyl diphosphate + 7 Diphosphate  (cytosol)
   MetaNetX MNXR97190

4. UDPDPS2
   (E,E,E,E,E,E,E,Z,Z) Decaprenyl diphosphate + Isopentenyl diphosphate + H+ → Diphosphate + Undecaprenyl diphosphate  (cytosol)
   Genes: k141_3_57
   MetaNetX MNXR105053

5. Decaprenyl synthase, EC 2.5.1.91
   Farnesyl diphosphate + 7 Isopentenyl diphosphate → All trans Decaprenyl diphosphate + 7 Diphosphate  (cytosol)
   Genes: k141_3_57
   Rhea 27802, 27803; KEGG R09249; MetaNetX MNXR97778

6. Undecaprenyl-diphosphate synthase
   All trans Decaprenyl diphosphate + Isopentenyl diphosphate + H+ → Diphosphate + Undecaprenyl diphosphate  (cytosol)
   Genes: k141_3_57
   MetaNetX MNXR105052

7. IPDPUDCT
   Geranylgeranyl diphosphate + 7 Isopentenyl diphosphate + H+ → 7 Diphosphate + Undecaprenyl diphosphate  (cytosol)
   Genes: k141_3_57

8. 2C-methyl-D-erythritol 2,4 cyclodiphosphate dehydratase
   2-C-methyl-D-erythritol 2,4-cyclodiphosphate + H+ → 1-hydroxy-2-methyl-2-(E)-butenyl 4-diphosphate + H2O  (cytosol)
   Genes: k141_3_54
   MetaNetX MNXR101447

Genes: k141_3_57, k141_30_88, k141_3_54